One subsystem of filtered-Reactions.tbl (DriesClose/Validation-PaRMMoSaHN), a genome-scale metabolic model of an organism or community that the file does not name: 16 reactions and 7 genes.

- ATP + D-Glucose → H+ + ADP + D-glucose-6-phosphate in the cytosol. ATP:D-glucose 6-phosphotransferase (EC 2.7.1.1, 2.7.1.2), encoded by BCPNCO_13295.
- D-glucose-6-phosphate ⇌ D-fructose-6-phosphate in the cytosol. D-glucose-6-phosphate aldose-ketose-isomerase (EC 5.3.1.9), encoded by BCPNCO_13750.
- beta-D-Glucose 6-phosphate ⇌ D-fructose-6-phosphate in the cytosol. beta-D-Glucose 6-phosphate ketol-isomerase (EC 5.3.1.9), encoded by BCPNCO_13750.
- Glucose-1-phosphate ⇌ D-glucose-6-phosphate in the cytosol. alpha-D-Glucose 1-phosphate 1,6-phosphomutase (EC 5.4.2.2, 2.7.5.1), encoded by BCPNCO_02660.
- D-glucose-6-phosphate ⇌ beta-D-Glucose 6-phosphate in the cytosol. alpha-D-Glucose 6-phosphate ketol-isomerase (EC 5.3.1.9), encoded by BCPNCO_13750.
- Glucose-1-phosphate ⇌ beta-D-Glucose 6-phosphate in the cytosol. alpha-D-glucose 1,6-phosphomutase (EC 5.4.2.2, 2.7.5.1), encoded by BCPNCO_02660.
- Ribose 1-phosphate ⇌ ribose-5-phosphate in the cytosol. D-Ribose 1,5-phosphomutase (EC 5.4.2.7, 2.7.5.6), encoded by BCPNCO_02660 or BCPNCO_10615.
- ATP + beta-D-Glucose → H+ + ADP + beta-D-Glucose 6-phosphate in the cytosol. ATP:beta-D-glucose 6-phosphotransferase (EC 2.7.1.1, 2.7.1.2), encoded by BCPNCO_13295.
- alpha-D-Hexose 1-phosphate ⇌ alpha-D-Hexose 6-phosphate in the cytosol. alpha-D-Hexose 1-phosphate 1,6-phosphomutase (EC 5.4.2.2, 2.7.5.1), encoded by BCPNCO_02660.
- Phosphate + Starch → Glucose-1-phosphate + Amylose in the cytosol. 1,4-alpha-D-Glucan:orthophosphate alpha-D-glucosyltransferase (EC 2.4.1.1), encoded by BCPNCO_08605.
- UTP + Glucose-1-phosphate ⇌ PPi + UDP-glucose in the cytosol. UTP:alpha-D-glucose-1-phosphate uridylyltransferase (EC 2.7.7.64, 2.7.7.9), encoded by BCPNCO_11530 or BCPNCO_11930.
- Phosphate + branching glycogen ⇌ Glucose-1-phosphate + glycogen(n-1)branch in the cytosol. glycogen phosphorylase (EC 2.4.1.1), encoded by BCPNCO_08605.
- Ribose 1-phosphate ⇌ alpha-D-Ribose 5-phosphate in the cytosol. D-Ribose 1,5-phosphomutase (EC 5.4.2.7, 2.7.5.6), encoded by BCPNCO_02660 or BCPNCO_10615.
- ATP + ALPHA-D-GLUCOSE → H+ + ADP + 6-O-phosphonato-alpha-D-glucopyranose in the cytosol. ATP:alpha-D-glucose 6-phosphotransferase (EC 2.7.1.1, 2.7.1.2), encoded by BCPNCO_13295.
- 6-O-phosphonato-alpha-D-glucopyranose ⇌ 6-O-phosphonato-beta-D-fructofuranose in the cytosol. alpha-D-Glucose 6-phosphate ketol-isomerase (EC 5.3.1.9), encoded by BCPNCO_13750.
- Phosphate + Dextrin → Glucose-1-phosphate + Amylose in the cytosol. R06185 (EC 2.4.1.1), encoded by BCPNCO_08605.

Subsystem: sucrose biosynthesis II